# Metabolic pathways - Escherichia coli O25b:K100:H4-ST131 EC958 (UPEC) (part 10 of 10)
KEGG pathway ecos01100
Organism: Escherichia coli O25b:K100:H4-ST131 EC958 (UPEC) (Prokaryotes > Bacteria > Enterobacteria > Escherichia)
Derived from the reference map by orthology, which does not show that the pathway is active here.

[Further reactions]
* (R)-Lactaldehyde <=> Methylglyoxal. (R)-Lactaldehyde + NAD+ <=> Methylglyoxal + NADH + H+ (R02527, EC 1.1.1.79). Catalysed by glyoxylate/hydroxypyruvate reductase: ycdW.
* (R)-S-Lactoylglutathione <=> Methylglyoxal. (R)-S-Lactoylglutathione <=> Glutathione + Methylglyoxal (R02530, EC 4.4.1.5). Catalysed by lactoylglutathione lyase: gloA (EC958_1874).
* N-Trimethyl-2-aminoethylphosphonate <=> CMP-N-trimethyl-2-aminoethylphosphonate. CTP + N-Trimethyl-2-aminoethylphosphonate <=> Diphosphate + CMP-N-trimethyl-2-aminoethylphosphonate (R02590, EC 2.7.7.15). Catalysed by choline-phosphate cytidylyltransferase: EC958_0382.
* Mannitol <=> D-Mannitol 1-phosphate. Protein N(pi)-phospho-L-histidine + Mannitol <=> Protein histidine + D-Mannitol 1-phosphate (R02704, EC 2.7.1.197). Catalysed by mannitol PTS system EIIA component: cmtB (EC958_3217); mannitol PTS system EIICBA or EIICB component: cmtA (EC958_3216), mtlA (EC958_4003).
* beta-D-Fructose 6-phosphate <=> alpha-D-Glucose 6-phosphate. alpha-D-Glucose 6-phosphate <=> beta-D-Fructose 6-phosphate (R02740, EC 5.3.1.9). Catalysed by glucose-6-phosphate isomerase: EC958_4480.
* 2-Deoxy-D-ribose 1-phosphate <=> 2-Deoxy-D-ribose 5-phosphate (R02749, EC 5.4.2.7). Catalysed by phosphopentomutase: deoB, yhfW.
* 2-Deoxy-D-ribose 5-phosphate <=> D-Glyceraldehyde 3-phosphate. 2-Deoxy-D-ribose 5-phosphate <=> D-Glyceraldehyde 3-phosphate + Acetaldehyde (R01066, EC 4.1.2.4). Catalysed by deoxyribose-phosphate aldolase: deoC (EC958_0111).
* 2-Deoxy-D-ribose 5-phosphate <=> Deoxyribose. 2-Deoxy-D-ribose 5-phosphate + ADP <=> Deoxyribose + ATP (R02750, EC 2.7.1.15, 2.7.1.229). Catalysed by ribokinase: EC958_0200, rbsK; deoxyribokinase: EC958_4773.
* 3-Oxoacyl-[acyl-carrier protein] <=> (3R)-3-Hydroxyacyl-[acyl-carrier protein]. (3R)-3-Hydroxyacyl-[acyl-carrier protein] + NADP+ <=> 3-Oxoacyl-[acyl-carrier protein] + NADPH + H+ (R02767, EC 1.1.1.100). Catalysed by 3-oxoacyl-[acyl-carrier protein] reductase: fabG.
* (3R)-3-Hydroxyacyl-[acyl-carrier protein] <=> trans-2,3-Dehydroacyl-[acyl-carrier protein]. (3R)-3-Hydroxyacyl-[acyl-carrier protein] <=> trans-2,3-Dehydroacyl-[acyl-carrier protein] + H2O (R10208, EC 4.2.1.59). Catalysed by 3-hydroxyacyl-[acyl-carrier protein] dehydratase / trans-2-decenoyl-[acyl-carrier protein] isomerase: fabA; 3-hydroxyacyl-[acyl-carrier-protein] dehydratase: fabZ.
* UDP-N-acetylmuramoyl-L-alanine <=> UDP-N-acetylmuramoyl-L-alanyl-D-glutamate. ATP + UDP-N-acetylmuramoyl-L-alanine + D-Glutamate <=> ADP + Orthophosphate + UDP-N-acetylmuramoyl-L-alanyl-D-glutamate (R02783, EC 6.3.2.9). Catalysed by UDP-N-acetylmuramoylalanine--D-glutamate ligase: murD (EC958_0228).
* UDP-N-acetylmuramoyl-L-alanyl-gamma-D-glutamyl-L-lysine <=> UDPMurNAc(oyl-L-Ala-D-gamma-Glu-L-Lys-D-Ala-D-Ala). ATP + UDP-N-acetylmuramoyl-L-alanyl-gamma-D-glutamyl-L-lysine + D-Alanyl-D-alanine <=> ADP + Orthophosphate + UDPMurNAc(oyl-L-Ala-D-gamma-Glu-L-Lys-D-Ala-D-Ala) (R04573, EC 6.3.2.10). Catalysed by UDP-N-acetylmuramoyl-tripeptide--D-alanyl-D-alanine ligase: murF.
* UDPMurNAc(oyl-L-Ala-D-gamma-Glu-L-Lys-D-Ala-D-Ala) <=> MurAc(oyl-L-Ala-D-gamma-Glu-L-Lys-D-Ala-D-Ala)-diphospho-undecaprenol. UDPMurNAc(oyl-L-Ala-D-gamma-Glu-L-Lys-D-Ala-D-Ala) + di-trans,poly-cis-Undecaprenyl phosphate <=> UMP + MurAc(oyl-L-Ala-D-gamma-Glu-L-Lys-D-Ala-D-Ala)-diphospho-undecaprenol (R05629, EC 2.7.8.13). Catalysed by phospho-N-acetylmuramoyl-pentapeptide-transferase: mraY.
* MurAc(oyl-L-Ala-D-gamma-Glu-L-Lys-D-Ala-D-Ala)-diphospho-undecaprenol <=> Undecaprenyl-diphospho-N-acetylmuramoyl-(N-acetylglucosamine)-L-alanyl-gamma-D-glutamyl-L-lysyl-D-alanyl-D-alanine. MurAc(oyl-L-Ala-D-gamma-Glu-L-Lys-D-Ala-D-Ala)-diphospho-undecaprenol + UDP-N-acetyl-alpha-D-glucosamine <=> Undecaprenyl-diphospho-N-acetylmuramoyl-(N-acetylglucosamine)-L-alanyl-gamma-D-glutamyl-L-lysyl-D-alanyl-D-alanine + UDP (R05662, EC 2.4.1.227). Catalysed by UDP-N-acetylglucosamine--N-acetylmuramyl-(pentapeptide) pyrophosphoryl-undecaprenol N-acetylglucosamine transferase: murG.
* XTP <=> Xanthosine 5'-phosphate. XTP + H2O <=> Xanthosine 5'-phosphate + Diphosphate (R02720, EC 3.6.1.66). Catalysed by XTP/dITP diphosphohydrolase: yggV.
* L-Sorbose <=> Sorbose 1-phosphate. Protein N(pi)-phospho-L-histidine + L-Sorbose <=> Protein histidine + Sorbose 1-phosphate (R04076, EC 2.7.1.206). Catalysed by sorbose PTS system EIIA component: EC958_4474; sorbose PTS system EIIB component: EC958_4473; sorbose PTS system EIIC component: EC958_4472; sorbose PTS system EIID component: EC958_4471.
* Pantetheine <=> Pantetheine 4'-phosphate. ATP + Pantetheine <=> ADP + Pantetheine 4'-phosphate (R02971, EC 2.7.1.33). Catalysed by type I pantothenate kinase: coaA.
* 3-Mercaptolactate <=> Mercaptopyruvate. 3-Mercaptolactate + NAD+ <=> Mercaptopyruvate + NADH + H+ (R03104, EC 1.1.1.27). Catalysed by L-lactate dehydrogenase: EC958_4522.
* UDP-N-acetylmuramoyl-L-alanine <=> UDP-N-acetylmuramate. ATP + UDP-N-acetylmuramate + L-Alanine <=> ADP + Orthophosphate + UDP-N-acetylmuramoyl-L-alanine (R03193, EC 6.3.2.8). Catalysed by UDP-N-acetylmuramate--alanine ligase: murC (EC958_0231).
* O-Acetyl-L-homoserine <=> L-Cystathionine. O-Acetyl-L-homoserine + L-Cysteine <=> L-Cystathionine + Acetate (R03217, EC 2.5.1.48). Catalysed by cystathionine gamma-synthase: metB.
* Pseudouridine <=> Pseudouridine 5'-phosphate. ATP + Pseudouridine <=> ADP + Pseudouridine 5'-phosphate (R03315, EC 2.7.1.83). Catalysed by pseudouridine kinase: yeiC (EC958_2502).
* (R)-3-(4-Hydroxyphenyl)lactate <=> 3-(4-Hydroxyphenyl)pyruvate. (R)-3-(4-Hydroxyphenyl)lactate + NAD+ <=> 3-(4-Hydroxyphenyl)pyruvate + NADH + H+ (R03337, EC 1.1.1.237). Catalysed by hydroxycarboxylate dehydrogenase B: ybiC.
* (R)-3-(4-Hydroxyphenyl)lactate <=> 3-(4-Hydroxyphenyl)pyruvate. (R)-3-(4-Hydroxyphenyl)lactate + NADP+ <=> 3-(4-Hydroxyphenyl)pyruvate + NADPH + H+ (R03339, EC 1.1.1.237). Catalysed by hydroxycarboxylate dehydrogenase B: ybiC.
* 3-(2,3-Dihydroxyphenyl)propanoate <=> 2-Hydroxy-6-oxonona-2,4-diene-1,9-dioate. 3-(2,3-Dihydroxyphenyl)propanoate + Oxygen <=> 2-Hydroxy-6-oxonona-2,4-diene-1,9-dioate (R04376, EC 1.13.11.16). Catalysed by 2,3-dihydroxyphenylpropionate 1,2-dioxygenase: EC958_0492.
* 2',3'-Cyclic AMP <=> 3'-AMP. 2',3'-Cyclic AMP + H2O <=> 3'-AMP (R03537, EC 3.1.4.16). Catalysed by 2',3'-cyclic-nucleotide 2'-phosphodiesterase / 3'-nucleotidase: cpdB (EC958_4708).
* 3'-AMP <=> Adenosine. 3'-AMP + H2O <=> Adenosine + Orthophosphate (R01562, EC 3.1.3.6). Catalysed by 2',3'-cyclic-nucleotide 2'-phosphodiesterase / 3'-nucleotidase: cpdB; 5'/3'-nucleotidase: surE.
* 2',3'-Cyclic UMP <=> 3'-UMP. 2',3'-Cyclic UMP + H2O <=> 3'-UMP (R03538, EC 3.1.4.16). Catalysed by 2',3'-cyclic-nucleotide 2'-phosphodiesterase / 3'-nucleotidase: cpdB.
* 3'-UMP <=> Uridine. 3'-UMP + H2O <=> Uridine + Orthophosphate (R01877, EC 3.1.3.6). Catalysed by 2',3'-cyclic-nucleotide 2'-phosphodiesterase / 3'-nucleotidase: cpdB; 5'/3'-nucleotidase: surE.
* Carbamate <=> Carbamoyl phosphate. ATP + Carbamate <=> ADP + Carbamoyl phosphate (R01395, EC 2.7.2.2, 6.3.5.5). Catalysed by carbamate kinase: yahI, arcC, yqeA, EC958_4301; carbamoyl-phosphate synthase large subunit: carB; carbamoyl-phosphate synthase small subunit: carA.
* D-Allose <=> D-Allose 6-phosphate. ATP + D-Allose <=> ADP + D-Allose 6-phosphate (R03576, EC 2.7.1.55). Catalysed by allose kinase: yjcT (EC958_4565).
* D-Allose 6-phosphate <=> D-Allulose 6-phosphate (R09030, EC 5.3.1.6). Catalysed by ribose 5-phosphate isomerase B: rpiB.
* D-Allulose 6-phosphate <=> D-Fructose 6-phosphate (R09031, EC 5.1.3.-). Catalysed by D-allulose-6-phosphate 3-epimerase: yjcU (EC958_4566).
* L-Selenocysteine <=> L-Alanine + Hydrogen selenide. L-Selenocysteine + Reduced acceptor <=> Hydrogen selenide + L-Alanine + Acceptor (R03599, EC 4.4.1.16). Catalysed by cysteine desulfurase / selenocysteine lyase: sufS (EC958_1900).
* Hydrogen selenide <=> Selenophosphoric acid. ATP + Hydrogen selenide + H2O <=> AMP + Selenophosphoric acid + Orthophosphate (R03595, EC 2.7.9.3). Catalysed by selenide, water dikinase: selD (EC958_1984).
* Selenophosphoric acid <=> L-Selenocysteinyl-tRNA(Sec). L-Seryl-tRNA(Sec) + Selenophosphoric acid <=> L-Selenocysteinyl-tRNA(Sec) + Orthophosphate (R08219, EC 2.9.1.1). Catalysed by L-seryl-tRNA(Ser) seleniumtransferase: selA (EC958_3999).
* Linoleate <=> Phosphatidylcholine. Phosphatidylcholine + H2O <=> 1-Acyl-sn-glycero-3-phosphocholine + Linoleate (R07064, EC 3.1.1.4). Catalysed by phospholipase A1/A2: pldA.
* Glutaminyl-tRNA <=> L-Glutamine. ATP + L-Glutamine + tRNA(Gln) <=> AMP + Diphosphate + Glutaminyl-tRNA (R03652, EC 6.1.1.18). Catalysed by glutaminyl-tRNA synthetase: glnS (EC958_0798).
* Phylloquinone <=> Phylloquinol. Phylloquinone + NADH + H+ <=> Phylloquinol + NAD+ (R03816, EC 1.6.5.2). Catalysed by NAD(P)H dehydrogenase (quinone): wrbA, EC958_3011; NAD(P)H dehydrogenase (quinone): ytfG.
* 2',3'-Cyclic CMP <=> 3'-CMP. 2',3'-Cyclic CMP + H2O <=> 3'-CMP (R03929, EC 3.1.4.16). Catalysed by 2',3'-cyclic-nucleotide 2'-phosphodiesterase / 3'-nucleotidase: cpdB.
* 3'-CMP <=> Cytidine. 3'-CMP + H2O <=> Cytidine + Orthophosphate (R02370, EC 3.1.3.6). Catalysed by 2',3'-cyclic-nucleotide 2'-phosphodiesterase / 3'-nucleotidase: cpdB; 5'/3'-nucleotidase: surE.
* 3-Hydroxyisovaleryl-CoA <=> 3-Methylcrotonyl-CoA. 3-Hydroxyisovaleryl-CoA <=> 3-Methylcrotonyl-CoA + H2O (R04137, EC 4.2.1.17). Catalysed by 3-hydroxyacyl-CoA dehydrogenase / enoyl-CoA hydratase / 3-hydroxybutyryl-CoA epimerase: EC958_2675; 3-hydroxyacyl-CoA dehydrogenase / enoyl-CoA hydratase / 3-hydroxybutyryl-CoA epimerase / enoyl-CoA isomerase: fadB.
* alpha-D-Galactosyl-(1->4)-beta-D-galactosyl-(1->4)-beta-D-glucosyl-(1<->1)-ceramide <=> Lactosylceramide. alpha-D-Galactosyl-(1->4)-beta-D-galactosyl-(1->4)-beta-D-glucosyl-(1<->1)-ceramide + H2O <=> D-Galactose + Lactosylceramide (R03618, EC 3.2.1.22). Catalysed by alpha-galactosidase: melA.
* (2S,3S)-3-Hydroxy-2-methylbutanoyl-CoA <=> 2-Methylacetoacetyl-CoA. (2S,3S)-3-Hydroxy-2-methylbutanoyl-CoA + NAD+ <=> 2-Methylacetoacetyl-CoA + NADH + H+ (R04203, EC 1.1.1.35). Catalysed by 3-hydroxyacyl-CoA dehydrogenase / enoyl-CoA hydratase / 3-hydroxybutyryl-CoA epimerase: EC958_2675; 3-hydroxyacyl-CoA dehydrogenase / enoyl-CoA hydratase / 3-hydroxybutyryl-CoA epimerase / enoyl-CoA isomerase: fadB.
* (2S,3S)-3-Hydroxy-2-methylbutanoyl-CoA <=> 2-Methylbut-2-enoyl-CoA. (2S,3S)-3-Hydroxy-2-methylbutanoyl-CoA <=> 2-Methylbut-2-enoyl-CoA + H2O (R04204, EC 4.2.1.17). Catalysed by 3-hydroxyacyl-CoA dehydrogenase / enoyl-CoA hydratase / 3-hydroxybutyryl-CoA epimerase: EC958_2675; 3-hydroxyacyl-CoA dehydrogenase / enoyl-CoA hydratase / 3-hydroxybutyryl-CoA epimerase / enoyl-CoA isomerase: fadB.
* 3-(3-Hydroxyphenyl)propanoic acid <=> 3-(2,3-Dihydroxyphenyl)propanoate. 3-(3-Hydroxyphenyl)propanoic acid + Oxygen + NADH + H+ <=> 3-(2,3-Dihydroxyphenyl)propanoate + H2O + NAD+ (R06786, EC 1.14.13.127). Catalysed by 3-(3-hydroxy-phenyl)propionate hydroxylase: EC958_0491.
* L-Selenocysteine <=> L-Selenocystathionine. O-Phosphorylhomoserine + L-Selenocysteine <=> L-Selenocystathionine + Orthophosphate (R04944, EC 2.5.1.48). Catalysed by cystathionine gamma-synthase: metB.
* L-Selenocystathionine <=> Selenohomocysteine. L-Selenocystathionine + H2O <=> Selenohomocysteine + Ammonia + Pyruvate (R04941, EC 4.4.1.13). Catalysed by cysteine-S-conjugate beta-lyase: metC; cysteine-S-conjugate beta-lyase: malY, EC958_3115.
* Selenohomocysteine <=> L-Selenomethionine. Selenohomocysteine + 5-Methyltetrahydropteroyltri-L-glutamate <=> L-Selenomethionine + Tetrahydropteroyltri-L-glutamate (R09365, EC 2.1.1.13, 2.1.1.14). Catalysed by 5-methyltetrahydrofolate--homocysteine methyltransferase: metH; 5-methyltetrahydropteroyltriglutamate--homocysteine methyltransferase: metE.
* L-Selenomethionine <=> Selenomethionyl-tRNA(Met). ATP + L-Selenomethionine + tRNA(Met) <=> AMP + Diphosphate + Selenomethionyl-tRNA(Met) (R04773, EC 6.1.1.10). Catalysed by methionyl-tRNA synthetase: metG (EC958_2449).
* L-Selenocysteine <=> L-Selenocystathionine. O-Succinyl-L-homoserine + L-Selenocysteine <=> L-Selenocystathionine + Succinate (R04946, EC 2.5.1.48). Catalysed by cystathionine gamma-synthase: metB.
* D-Urobilinogen <=> Bilirubin beta-diglucuronide. Bilirubin beta-diglucuronide + 2 H2O + 3 Reduced acceptor <=> D-Urobilinogen + 2 D-Glucuronate + 3 Acceptor (R04979, EC 3.2.1.31). Catalysed by beta-glucuronidase: uidA.
* 2',3'-Cyclic GMP <=> Guanosine 3'-phosphate. 2',3'-Cyclic GMP + H2O <=> Guanosine 3'-phosphate (R05135, EC 3.1.4.16). Catalysed by 2',3'-cyclic-nucleotide 2'-phosphodiesterase / 3'-nucleotidase: cpdB.
* Guanosine 3'-phosphate <=> Guanosine. Guanosine 3'-phosphate + H2O <=> Guanosine + Orthophosphate (R02148, EC 3.1.3.6). Catalysed by 2',3'-cyclic-nucleotide 2'-phosphodiesterase / 3'-nucleotidase: cpdB; 5'/3'-nucleotidase: surE.
* trans-3-Chloroallyl aldehyde <=> trans-3-Chloro-2-propene-1-ol. trans-3-Chloro-2-propene-1-ol + NAD+ <=> trans-3-Chloroallyl aldehyde + NADH + H+ (R05233, EC 1.1.1.1). Catalysed by S-(hydroxymethyl)glutathione dehydrogenase / alcohol dehydrogenase: adhC; acetaldehyde dehydrogenase / alcohol dehydrogenase: adhE; alcohol dehydrogenase, propanol-preferring: adhP; alcohol dehydrogenase: yiaY.
* cis-3-Chloroallyl aldehyde <=> cis-3-Chloro-2-propene-1-ol. cis-3-Chloro-2-propene-1-ol + NAD+ <=> cis-3-Chloroallyl aldehyde + NADH + H+ (R05234, EC 1.1.1.1). Catalysed by S-(hydroxymethyl)glutathione dehydrogenase / alcohol dehydrogenase: adhC; acetaldehyde dehydrogenase / alcohol dehydrogenase: adhE; alcohol dehydrogenase, propanol-preferring: adhP; alcohol dehydrogenase: yiaY.
* Biuret <=> Urea-1-carboxylate. Biuret + H2O <=> Urea-1-carboxylate + Ammonia (R05563, EC 3.5.1.84). Catalysed by biuret amidohydrolase: EC958_4305.
* D-Galactarate <=> 5-Dehydro-4-deoxy-D-glucarate. D-Galactarate <=> 5-Dehydro-4-deoxy-D-glucarate + H2O (R05608, EC 4.2.1.42). Catalysed by galactarate dehydratase: garD (EC958_3530).
* Reduced riboflavin <=> Riboflavin. Reduced riboflavin + NADP+ <=> Riboflavin + NADPH + H+ (R05707, EC 1.5.1.41). Catalysed by NAD(P)H-flavin reductase: EC958_4324.
* D-Sorbitol <=> Sorbitol 6-phosphate. Protein N(pi)-phospho-L-histidine + D-Sorbitol <=> Protein histidine + Sorbitol 6-phosphate (R05820, EC 2.7.1.198). Catalysed by glucitol/sorbitol PTS system EIIA component: srlB (EC958_2970); glucitol/sorbitol PTS system EIIB component: srlE (EC958_2969); glucitol/sorbitol PTS system EIIC component: srlA (EC958_2968).
* Sorbitol 6-phosphate <=> D-Fructose 6-phosphate. Sorbitol 6-phosphate + NAD+ <=> D-Fructose 6-phosphate + NADH + H+ (R07133, EC 1.1.1.140). Catalysed by sorbitol-6-phosphate 2-dehydrogenase: srlD (EC958_2971), EC958_4475.
* L-Allothreonine <=> Glycine. L-Allothreonine <=> Glycine + Acetaldehyde (R06171, EC 4.1.2.48). Catalysed by threonine aldolase: ybjU.
* Quinate <=> 3-Dehydroquinate. Quinate + NADP+ <=> 3-Dehydroquinate + NADPH + H+ (R06846, EC 1.1.1.282). Catalysed by quinate/shikimate dehydrogenase: ydiB.
* (6Z,9Z,12Z)-Octadecatrienoic acid <=> Linoleate. Linoleate + 2 Reduced ferredoxin + Oxygen + 2 H+ <=> (6Z,9Z,12Z)-Octadecatrienoic acid + 2 Oxidized ferredoxin + 2 H2O (R07063, EC 1.14.19.46). Catalysed by sn-1 linoleoyl-lipid 6-desaturase: EC958_1504.
* 1-(1-Alkenyl)-sn-glycero-3-phosphoethanolamine <=> O-1-Alk-1-enyl-2-acyl-sn-glycero-3-phosphoethanolamine. O-1-Alk-1-enyl-2-acyl-sn-glycero-3-phosphoethanolamine + H2O <=> 1-(1-Alkenyl)-sn-glycero-3-phosphoethanolamine + Carboxylate (R07379, EC 3.1.1.4). Catalysed by phospholipase A1/A2: pldA.
* (R)-Lipoate <=> Lipoyl-AMP. ATP + (R)-Lipoate <=> Diphosphate + Lipoyl-AMP (R07770, EC 6.3.1.20). Catalysed by lipoate---protein ligase: lplA.
* N-Acetyl-D-galactosamine <=> N-Acetyl-D-galactosamine 6-phosphate. N-Acetyl-D-galactosamine + Protein N(pi)-phospho-L-histidine <=> N-Acetyl-D-galactosamine 6-phosphate + Protein histidine (R08366, EC 2.7.1.-). Catalysed by N-acetylgalactosamine PTS system EIIA component: EC958_3538; N-acetylgalactosamine PTS system EIIB component: agaV (EC958_3535); N-acetylgalactosamine PTS system EIIC component: EC958_3536; N-acetylgalactosamine PTS system EIID component: EC958_3537.
* N-Acetyl-D-galactosamine 6-phosphate <=> D-Galactosamine 6-phosphate. N-Acetyl-D-galactosamine 6-phosphate + H2O <=> D-Galactosamine 6-phosphate + Acetate (R05168, EC 3.5.1.-). Catalysed by N-acetylgalactosamine-6-phosphate deacetylase: EC958_3539.
* D-Galactosamine <=> D-Galactosamine 6-phosphate. D-Galactosamine + Protein N(pi)-phospho-L-histidine <=> D-Galactosamine 6-phosphate + Protein histidine (R08367, EC 2.7.1.-). Catalysed by N-acetylgalactosamine PTS system EIIA component: EC958_3538; galactosamine PTS system EIIB component: agaB (EC958_3542); galactosamine PTS system EIIC component: agaC (EC958_3543); galactosamine PTS system EIID component: agaD (EC958_3544).
* Reduced riboflavin <=> Riboflavin. Reduced riboflavin + NAD+ <=> Riboflavin + NADH + H+ (R09750, EC 1.5.1.41). Catalysed by NAD(P)H-flavin reductase: EC958_4324.
* Linamarin <=> Acetone cyanohydrin. Linamarin + H2O <=> Acetone cyanohydrin + beta-D-Glucose (R10040, EC 3.2.1.21). Catalysed by beta-glucosidase: bglX.
* Biotin sulfoxide <=> Biotin. Biotin sulfoxide + NADPH + H+ <=> Biotin + NADP+ + H2O (R10127, EC 1.-.-.-). Catalysed by biotin/methionine sulfoxide reductase: bisC (EC958_3957).
* Propane-1,2-diol <=> Hydroxyacetone. Propane-1,2-diol + NAD+ <=> Hydroxyacetone + NADH + H+ (R10717, EC 1.1.1.6). Catalysed by glycerol dehydrogenase: gldA.
* L-Allothreonine <=> L-2-Amino-3-oxobutanoic acid. L-Allothreonine + NADP+ <=> L-2-Amino-3-oxobutanoic acid + NADPH + H+ (R10851, EC 1.1.1.381). Catalysed by 3-hydroxy acid dehydrogenase / malonic semialdehyde reductase: ydfG.
* (S)-2-Aminobutanoate <=> 2-Oxobutanoate. (S)-2-Aminobutanoate + 2-Oxoglutarate <=> 2-Oxobutanoate + L-Glutamate (R10991, EC 2.6.1.42). Catalysed by branched-chain amino acid aminotransferase: ilvE.
* (S)-2-Aminobutanoate <=> gamma-L-Glutamyl-L-2-aminobutyrate. ATP + L-Glutamate + (S)-2-Aminobutanoate <=> ADP + Orthophosphate + gamma-L-Glutamyl-L-2-aminobutyrate (R10993, EC 6.3.2.2). Catalysed by glutamate---cysteine ligase: gshA.
* gamma-L-Glutamyl-L-2-aminobutyrate <=> Ophthalmate. ATP + gamma-L-Glutamyl-L-2-aminobutyrate + Glycine <=> ADP + Orthophosphate + Ophthalmate (R10994, EC 6.3.2.3). Catalysed by glutathione synthase: gshB.
* (R)-Lipoate <=> Enzyme N6-(lipoyl)lysine. ATP + (R)-Lipoate + [Lipoyl-carrier protein]-L-lysine <=> Protein N6-(lipoyl)lysine + AMP + Diphosphate (R11143, EC 6.3.1.20). Catalysed by lipoate---protein ligase: lplA.
* H. pylori KDO2-lipid IVA <=> Stearoyl-KDO2-lipid IVA. Octadecanoyl-[acyl-carrier protein] + H. pylori KDO2-lipid IVA <=> Stearoyl-KDO2-lipid IVA + Acyl-carrier protein (R12193, EC 2.3.1.-). Catalysed by Kdo2-lipid IVA lauroyltransferase/acyltransferase: htrB.
* Acyl-[acyl-carrier protein] <=> Acyl phosphate. Acyl-[acyl-carrier protein] + Orthophosphate <=> Acyl phosphate + Acyl-carrier protein (R12240, EC 2.3.1.274). Catalysed by phosphate acyltransferase: plsX (EC958_1286).
* (R)-Lipoate <=> Lipoylprotein. ATP + (R)-Lipoate + Glycine cleavage system H <=> Lipoylprotein + AMP + Diphosphate (R12433, EC 6.3.1.20). Catalysed by lipoate---protein ligase: lplA.
* Dihydrolipoate <=> Dihydrolipoyl-AMP. ATP + Dihydrolipoate <=> Dihydrolipoyl-AMP + Diphosphate (R12434). Catalysed by lipoate---protein ligase: lplA.
* Daidzin <=> Daidzein. Daidzin + H2O <=> Daidzein + beta-D-Glucose (R13051, EC 3.2.1.21). Catalysed by beta-glucosidase: bglX.
* Triuret <=> 1-Carboxybiuret. Triuret + H2O <=> 1-Carboxybiuret + Ammonia (R13636, EC 3.5.2.-). Catalysed by triuret hydrolase: EC958_4305.
* Acyl-[acyl-carrier protein] + Malonyl-[acyl-carrier protein] <=> 3-Oxoacyl-[acyl-carrier protein] + CO2 + Acyl-carrier protein (R02768, EC 2.3.1.179, 2.3.1.41). Catalysed by 3-oxoacyl-[acyl-carrier-protein] synthase I: fabB; 3-oxoacyl-[acyl-carrier-protein] synthase II: fabF.

[Other genes on the map]
* EC958_4855: cytochrome bd-I ubiquinol oxidase subunit X [K00424; EC 7.1.1.7]
* atpB (EC958_4211): F-type H+-transporting ATPase subunit a [K02108]
* atpF (EC958_4209): F-type H+-transporting ATPase subunit b [K02109]
* atpE (EC958_4210): F-type H+-transporting ATPase subunit c [K02110]
* atpA (EC958_4207): F-type H+/Na+-transporting ATPase subunit alpha [K02111; EC 7.1.2.2, 7.2.2.1]
* atpD (EC958_4205): F-type H+/Na+-transporting ATPase subunit beta [K02112; EC 7.1.2.2, 7.2.2.1]
* atpH (EC958_4208): F-type H+-transporting ATPase subunit delta [K02113]
* atpC (EC958_4204): F-type H+-transporting ATPase subunit epsilon [K02114]
* atpG (EC958_4206): F-type H+-transporting ATPase subunit gamma [K02115]
* cyoC (EC958_0568): cytochrome o ubiquinol oxidase subunit III [K02299]
* cyoD (EC958_0567): cytochrome o ubiquinol oxidase subunit IV [K02300]
* fucU (EC958_3074): L-fucose mutarotase [K02431; EC 5.1.3.29]
* nagB (EC958_0786): glucosamine-6-phosphate deaminase [K02564; EC 3.5.99.6]
* rfaB (EC958_4035): UDP-D-galactose:(glucosyl)LPS alpha-1,6-D-galactosyltransferase [K02840; EC 2.4.1.-]
* rfaC (EC958_4028): lipopolysaccharide heptosyltransferase I [K02841; EC 2.4.99.23]
* rfaF (EC958_4027): lipopolysaccharide heptosyltransferase II [K02843; EC 2.4.99.24]
* rfaG (EC958_4038): UDP-glucose:(heptosyl)LPS alpha-1,3-glucosyltransferase [K02844; EC 2.4.1.-]
* waaL (EC958_4029): O-antigen ligase [K02847; EC 2.4.99.26]
* rfaP (EC958_4037): lipopolysaccharide core heptose(I) kinase [K02848; EC 2.7.1.235]
* rfaQ (EC958_4039): lipopolysaccharide heptosyltransferase III [K02849; EC 2.4.99.25]
* rfaY (EC958_4032): heptose II phosphotransferase [K02850; EC 2.7.1.-]
* rafI (EC958_4034): UDP-glucose:(glucosyl)LPS alpha-1,3-glucosyltransferase [K03275; EC 2.4.1.-]
* rfaJ (EC958_4033): UDP-glucose/galactose:(glucosyl)LPS alpha-1,2-glucosyl/galactosyltransferase [K03276; EC 2.4.1.-]
* waaU (EC958_4030): heptosyltransferase IV [K03277; EC 2.4.-.-]
* torC (EC958_1194): cytochrome c-type protein TorC [K03532]
* torD (EC958_1196): chaperone protein TorD [K03533]
* ftsI (EC958_0224): cell division protein FtsI (penicillin-binding protein 3) [K03587; EC 3.4.16.4]
* mtgA (EC958_3608): peptidoglycan glycosyltransferase [K03814; EC 2.4.99.28]
* EC958_1306: NADH:quinone reductase (non-electrogenic) [K03885; EC 1.6.5.9]
* mrcB (EC958_0292): penicillin-binding protein 1B [K05365; EC 2.4.99.28, 3.4.16.4]
* mrcA (EC958_3787): penicillin-binding protein 1A [K05366; EC 2.4.99.28, 3.4.16.4]
* pbpC (EC958_2829): penicillin-binding protein 1C [K05367; EC 2.4.99.28]
* mrdA (EC958_0754): penicillin-binding protein 2 [K05515; EC 3.4.16.4]
* dacA (EC958_0750): serine-type D-Ala-D-Ala carboxypeptidase (penicillin-binding protein 5/6) [K07258; EC 3.4.16.4]
* dacC (EC958_0951): serine-type D-Ala-D-Ala carboxypeptidase (penicillin-binding protein 5/6) [K07258; EC 3.4.16.4]
* EC958_2352: serine-type D-Ala-D-Ala carboxypeptidase (penicillin-binding protein 5/6) [K07258; EC 3.4.16.4]
* dacB (EC958_3582): serine-type D-Ala-D-Ala carboxypeptidase/endopeptidase (penicillin-binding protein 4) [K07259; EC 3.4.16.4, 3.4.21.-]
* yecK (EC958_2096): cytochrome c-type protein TorY [K07821]
* yccB (EC958_4873): cytochrome bd-II ubiquinol oxidase subunit AppX [K22501; EC 7.1.1.7]
* yhbT (EC958_3557): 2-(all-trans-polyprenyl)phenol 6-hydroxylase (prephenate) accessory factor UbiT [K24843]
* EC958_3369: ceramide reductase [K28561; EC 1.-.-.-]

[Modules complete in this genome]
* Valine/isoleucine biosynthesis, pyruvate => valine / 2-oxobutanoate => isoleucine (M00019)
* Serine biosynthesis, glycerate-3P => serine (M00020)
* Cysteine biosynthesis, serine => cysteine (M00021)
* Shikimate pathway, phosphoenolpyruvate + erythrose-4P => chorismate (M00022)
* Tryptophan biosynthesis, chorismate => tryptophan (M00023)
* Phenylalanine biosynthesis, chorismate => phenylpyruvate => phenylalanine (M00024)
* Tyrosine biosynthesis, chorismate => HPP => tyrosine (M00025)
* GABA (gamma-Aminobutyrate) shunt (M00027)
* Riboflavin biosynthesis, plants and bacteria, GTP => riboflavin/FMN/FAD (M00125)
* Tetrahydrofolate biosynthesis, GTP => THF (M00126)
* Fumarate reductase, prokaryotes (M00150)
* C10-C20 isoprenoid biosynthesis, bacteria (M00364)
* Histidine biosynthesis, PRPP => histidine (M00026)
* Ornithine biosynthesis, glutamate => ornithine (M00028)
* Thiamine biosynthesis, prokaryotes, AIR (+ DXP/tyrosine) => TMP/TPP (M00127)
* De novo purine biosynthesis, PRPP + glutamine => IMP (M00048)
* Adenine ribonucleotide biosynthesis, IMP => ADP,ATP (M00049)
* Guanine ribonucleotide biosynthesis, IMP => GDP,GTP (M00050)
* De novo pyrimidine biosynthesis, glutamine (+ PRPP) => UMP (M00051)
* Pyrimidine ribonucleotide biosynthesis, UMP => UDP/UTP,CDP/CTP (M00052)
* Deoxyribonucleotide biosynthesis, ADP/GDP/CDP/UDP => dATP/dGTP/dCTP/dUTP (M00053)
* beta-Oxidation, acyl-CoA synthesis (M00086)
* Polyamine biosynthesis, arginine => agmatine => putrescine => spermidine (M00133)
* KDO2-lipid A biosynthesis, Raetz pathway, LpxL-LpxM type (M00060)
* Glucuronate degradation, glucuronate => pyruvate + glyceraldehyde-3P (M00061)
* CMP-KDO biosynthesis, ribulose-5P => CMP-KDO (M00063)
* ADP-LDmanHep biosynthesis, sedoheptulose-7P => ADP-LDmanHep (M00064)
* Cytochrome bd ubiquinol oxidase (M00153)
* NADH:quinone oxidoreductase, prokaryotes (M00144)
* Succinate dehydrogenase, prokaryotes (M00149)
* Citrate cycle, first carbon oxidation, oxaloacetate => 2-oxoglutarate (M00010)
* Citrate cycle, second carbon oxidation, 2-oxoglutarate => oxaloacetate (M00011)
* Glyoxylate cycle (M00012)
* Glycolysis, core module involving three-carbon compounds (M00002)
* Gluconeogenesis, oxaloacetate => fructose-6P (M00003)
* Pentose phosphate pathway (Pentose phosphate cycle) (M00004)
* PRPP biosynthesis, ribose-5P => PRPP (M00005)
* Pentose phosphate pathway, oxidative phase, glucose-6P => ribulose-5P (M00006)
* Glycolysis (Embden-Meyerhof pathway), glucose => pyruvate (M00001)
* NAD biosynthesis, aspartate => quinolinate => NAD (M00115)
* Menaquinone biosynthesis, chorismate (+ polyprenyl-PP) => menaquinol (M00116)
* Ubiquinone biosynthesis, prokaryotes, chorismate (+ polyprenyl-PP) => ubiquinol (M00117)
* Glutathione biosynthesis, glutamate => glutathione (M00118)
* Pantothenate biosynthesis, valine/L-aspartate => pantothenate (M00119)
* Pentose phosphate pathway, non-oxidative phase, fructose-6P => ribose-5P (M00007)
* Entner-Doudoroff pathway, glucose-6P => glyceraldehyde-3P + pyruvate (M00008)
* Citrate cycle (TCA cycle, Krebs cycle) (M00009)
* Proline biosynthesis, glutamate => proline (M00015)
* Lysine biosynthesis, succinyl-DAP pathway, aspartate => lysine (M00016)
* Methionine biosynthesis, aspartate => homoserine => methionine (M00017)
* Threonine biosynthesis, aspartate => homoserine => threonine (M00018)
* Coenzyme A biosynthesis, pantothenate => CoA (M00120)
* Heme biosynthesis, plants and bacteria, glutamate => heme (M00121)
* Biotin biosynthesis, pimeloyl-ACP/CoA => biotin (M00123)
* Pyridoxal phosphate biosynthesis, erythrose-4P => pyridoxal-P (M00124)
* C5 isoprenoid biosynthesis, non-mevalonate pathway (M00096)
* Assimilatory sulfate reduction, sulfate => H2S (M00176)
* Trans-cinnamate degradation, trans-cinnamate => acetyl-CoA (M00545)
* UDP-Glc biosynthesis, Glc => UDP-Glc (M00549)
* Ascorbate degradation, ascorbate => D-xylulose-5P (M00550)
* Galactonate degradation, De Ley-Doudoroff pathway, galactonate => glycerate-3P (M00552)
* Betaine biosynthesis, choline => betaine (M00555)
* Glycine cleavage system (M00621)
* Galactose degradation, Leloir pathway, galactose => alpha-D-glucose-1P (M00632)
* Und-P-alpha-L-Ara4N biosynthesis, UDP-Glc => UDP-L-Ara4FN => Und-P-alpha-L-Ara4N (M00761)
* Cytochrome o ubiquinol oxidase (M00417)
* UDP-Gal biosynthesis, Gal => UDP-Gal (M00554)
* Dissimilatory nitrate reduction, nitrate => ammonia (M00530)
* Isoleucine biosynthesis, threonine => 2-oxobutanoate => isoleucine (M00570)
* Pimeloyl-ACP biosynthesis, BioC-BioH pathway, malonyl-ACP => pimeloyl-ACP (M00572)
* Galacturonate degradation, bacteria, galacturonate => pyruvate + glyceraldehyde-3P (M00631)
* F-type ATPase, prokaryotes and chloroplasts (M00157)
* Phosphate acetyltransferase-acetate kinase pathway, acetyl-CoA => acetate (M00579)
* Leucine biosynthesis, 2-oxoisovalerate => 2-oxoisocaproate (M00432)
* Fatty acid biosynthesis, initiation (M00082)
* Fatty acid biosynthesis, elongation (M00083)
* CAM (Crassulacean acid metabolism), dark (M00168)
* Pyruvate oxidation, pyruvate => acetyl-CoA (M00307)
* beta-Oxidation (M00087)
* Phosphatidylethanolamine (PE) biosynthesis, PA => PS => PE (M00093)
* Arginine biosynthesis, ornithine => arginine (M00844)
* Siroheme biosynthesis, glutamyl-tRNA => siroheme (M00846)
* Glycogen degradation, glycogen => glucose-6P (M00855)
* dTDP-L-Rha biosynthesis, Glc-1P => dTDP-L-Rha (M00793)
* Glycogen biosynthesis, glucose-1P => glycogen/starch (M00854)
* Arginine succinyltransferase pathway, arginine => glutamate (M00879)
* Lipoic acid biosynthesis, plants and bacteria, octanoyl-ACP => dihydrolipoyl-E2/H (M00881)
* Molybdenum cofactor biosynthesis, GTP => molybdenum cofactor (M00880)
* Pyrimidine deoxyribonucleotide biosynthesis, UDP => dTTP (M00938)
* Pyrimidine degradation, uracil => 3-hydroxypropanoate (M00939)
* Proline degradation, proline => glutamate (M00970)
* Lysine degradation, bacteria, L-lysine => succinate (M00956)
* Guanine ribonucleotide degradation, GMP => Urate (M00959)
* UDP-GlcNAc biosynthesis, prokaryotes, Fru-6P => UDP-GlcNAc (M00909)
* Adenine ribonucleotide degradation, AMP => Urate (M00958)
* Aerobactin biosynthesis, lysine => aerobactin (M00918)
* Thiamine salvage pathway, HMP/HET => TMP (M00899)
* Ubiquinone biosynthesis, O2-independent, prokaryotes, chorismate (+ polyprenyl-PP) => ubiquinol (M00989)
* UDP-MurNAc biosynthesis, Fru-6P => UDP-MurNAc (M00995)
* GDP-L-Fuc biosynthesis, GDP-Man => GDP-L-Fuc (M01016)
* PreQ1 biosynthesis, GTP => 7-Aminomethyl-7-deazaguanine (M00988)
* UDP-ManNAcA biosynthesis, UDP-GlcNAc => UDP-ManNAcA (M01014)
* dTDP-D-Fuc4NAc biosynthesis, Glc-1P => dTDP-D-Fuc4NAc (M01025)
* Methylcitrate cycle (M00982)
* GDP-Man biosynthesis, Fru-6P => GDP-Man (M01000)

[Related pathways]
* Glycolysis / Gluconeogenesis; Citrate cycle (TCA cycle); Pentose phosphate pathway; Pentose and glucuronate interconversions; Fructose and mannose metabolism; Galactose metabolism; Ascorbate and aldarate metabolism; Fatty acid biosynthesis; Fatty acid degradation; Secondary bile acid biosynthesis; Ubiquinone and other terpenoid-quinone biosynthesis; Oxidative phosphorylation; Arginine biosynthesis; Purine metabolism; Pyrimidine metabolism; Alanine, aspartate and glutamate metabolism; Glycine, serine and threonine metabolism; Monobactam biosynthesis; Cysteine and methionine metabolism; Valine, leucine and isoleucine degradation; Valine, leucine and isoleucine biosynthesis; Lysine biosynthesis; Lysine degradation; Arginine and proline metabolism; Carbapenem biosynthesis; Histidine metabolism; Tyrosine metabolism; Phenylalanine metabolism; Chlorocyclohexane and chlorobenzene degradation; Benzoate degradation; Fluorobenzoate degradation; Tryptophan metabolism; Phenylalanine, tyrosine and tryptophan biosynthesis; Novobiocin biosynthesis; beta-Alanine metabolism; Taurine and hypotaurine metabolism; Phosphonate and phosphinate metabolism; Selenocompound metabolism; Cyanoamino acid metabolism; D-Amino acid metabolism; Glutathione metabolism; Starch and sucrose metabolism; Other glycan degradation; Amino sugar and nucleotide sugar metabolism; Streptomycin biosynthesis; Polyketide sugar unit biosynthesis; Acarbose and validamycin biosynthesis; Lipopolysaccharide biosynthesis; O-Antigen nucleotide sugar biosynthesis; O-Antigen repeat unit biosynthesis; Exopolysaccharide biosynthesis; Peptidoglycan biosynthesis; Teichoic acid biosynthesis; Glycerolipid metabolism; Inositol phosphate metabolism; Glycerophospholipid metabolism; Ether lipid metabolism; Linoleic acid metabolism; alpha-Linolenic acid metabolism; Sphingolipid metabolism; Pyruvate metabolism; Dioxin degradation; Xylene degradation; Toluene degradation; Chloroalkane and chloroalkene degradation; Naphthalene degradation; Aminobenzoate degradation; Glyoxylate and dicarboxylate metabolism; Nitrotoluene degradation; Propanoate metabolism; Butanoate metabolism; C5-Branched dibasic acid metabolism; One carbon pool by folate; Methane metabolism; Carbon fixation by Calvin cycle; Other carbon fixation pathways; Thiamine metabolism; Riboflavin metabolism; Vitamin B6 metabolism; Nicotinate and nicotinamide metabolism; Pantothenate and CoA biosynthesis; Biotin metabolism; Lipoic acid metabolism; Folate biosynthesis; Porphyrin metabolism; Terpenoid backbone biosynthesis; Pinene, camphor and geraniol degradation; Nitrogen metabolism; Sulfur metabolism; Caprolactam degradation; Degradation of flavonoids; Biosynthesis of various other secondary metabolites; Biosynthesis of various plant secondary metabolites; Biosynthesis of unsaturated fatty acids; Biosynthesis of siderophore group nonribosomal peptides
